Organism: Bos taurus
Category: Metabolite Pathway / Metabolic
Propagated by homology from SMP0033202

Reactions among these elements
1. Dihydroxyacetone phosphate + NADH => Glycerol 3-phosphate + NAD; enzyme: Glycerol-3-phosphate dehydrogenase [NAD(+)], cytoplasmic (GPD1)
2. Oleoyl-CoA + Glycerol 3-phosphate => Coenzyme A + LysoPA(18:1(9Z)/0:0); enzyme: Glycerol-3-phosphate acyltransferase (GNPAT), glycerol-3-phosphate acyltransferase
3. LysoPA(18:1(9Z)/0:0) + Eicosapentaenoyl-CoA => Coenzyme A + PA(18:1(9Z)/20:5(5Z,8Z,11Z,14Z,17Z)); enzyme: 1-Acyl-sn-glycerol-3-phosphate acyltransferase (AGPAT1)
4. PA(18:1(9Z)/20:5(5Z,8Z,11Z,14Z,17Z)) + Water => DG(18:1(9Z)/20:5(5Z,8Z,11Z,14Z,17Z)/0:0) + Phosphate; enzyme: Phosphatidate phosphatase
5. DG(18:1(9Z)/20:5(5Z,8Z,11Z,14Z,17Z)/0:0) + Eicosadienoyl-CoA => TG(18:1(9Z)/20:5(5Z,8Z,11Z,14Z,17Z)/20:2(11Z,14Z)) + Coenzyme A; enzyme: Diacylglycerol O-acyltransferase

Proteins
Glycerol-3-phosphate dehydrogenase [NAD(+)], cytoplasmic (GPD1, Q5EA88)

Metabolites
Coenzyme A; DG(18:1(9Z)/20:5(5Z,8Z,11Z,14Z,17Z)/0:0); Dihydroxyacetone phosphate; Eicosadienoyl-CoA; Eicosapentaenoyl-CoA; Glycerol 3-phosphate; Hydrogen Ion; LysoPA(18:1(9Z)/0:0); NAD; NADH; Oleoyl-CoA; PA(18:1(9Z)/20:5(5Z,8Z,11Z,14Z,17Z)); Phosphate; TG(18:1(9Z)/20:5(5Z,8Z,11Z,14Z,17Z)/20:2(11Z,14Z)); Water

Description
A triglyceride (TG, triacylglycerol, TAG, or triacylglyceride) is an ester derived from glycerol and three fatty acids. Triglycerides are the main constituents of body fat in humans and other animals, as well as vegetable fat. They are also present in the blood to enable the bidirectional transference of adipose fat and blood glucose from the liver, and are a major component of human skin oils. (Wikipedia) De novo biosynthesis of triglycerides is also known as the phosphatidic acid pathway, and it is mainly associated with the liver and adipose tissue. All membrane-localized enzymes are coloured dark green in the image. First, dihydroxyacetone phosphate (or glycerone phosphate) from glycolysis is used by the cytosolic enzyme glycerol-3-phosphate dehydrogenase [NAD(+)] to synthesize sn-glycerol 3-phosphate. Second, the mitochondrial outer membrane enzyme glycerol-3-phosphate acyltransferase esterifies an acyl-group to the sn-1 position of sn-glycerol 3-phosphate to form 1-acyl-sn-glycerol 3-phosphate (lysophosphatidic acid or LPA). The next three steps are localized to the endoplasmic reticulum membrane. The enzyme 1-acyl-sn-glycerol-3-phosphate acyltransferase converts LPA into phosphatidic acid (1,2-diacyl-sn-glycerol 3-phosphate) by esterifying an acyl-group to the sn-2 position of the glycerol backbone. Next, magnesium-dependent phosphatidate phosphatase catalyzes the conversion of phosphatidic acid into diacylglycerol. Last, the enzyme diacylglycerol O-acyltransferase synthesizes triacylglycerol from diacylglycerol and a fatty acyl-CoA.

References
PMID 16305752, PMID 16276094, PMID 11860120, PMID 19393038, PMID 11827942, PMID 12077321

Pathway: De Novo Triacylglycerol Biosynthesis TG(18:1(9Z)/20:5(5Z,8Z,11Z,14Z,17Z)/20:2(11Z,14Z)) (SMP0159500)